Transport in Pseudomonas aeruginosa UCBPP-PA14
Subsystem of denitrification_state (tracykuper/mimics), a genome-scale metabolic model of Pseudomonas aeruginosa UCBPP-PA14. It holds 38 reactions and 53 genes.

reaction | equation | compartment | EC | gene rule | PMID
sulfate transport in via proton symport | Sulfate (cpd00048_e) + H+ (cpd00067_e) => Sulfate (cpd00048_c) + H+ (cpd00067_c) | default | 2.A.53.-.- | ychM | - Closed in the default model.
L-cysteine transport via ABC system | H2O + ATP + L-Cysteine => ADP + Phosphate + H+ + L-Cysteine | default | 3.6.3.21 | (yecS and fliY) or (PA14_36200 and gltJ and glnP) | -
L tryptophan reversible transport via proton symport | L-Tryptophan (cpd00065_e) + H+ (cpd00067_e) => L-Tryptophan (cpd00065_c) + H+ (cpd00067_c) | default | 2.A.3.1.- | aroP2 or aroP1 or mtr | -
L serine reversible transport via proton symport | L-Serine (cpd00054_e) + H+ (cpd00067_e) <=> L-Serine (cpd00054_c) + H+ (cpd00067_c) | default | 2.A.42.-.- | ycjJ and ygjU | -
L threonine reversible transport via proton symport | H+ (cpd00067_e) + L-Threonine (cpd00161_e) => H+ (cpd00067_c) + L-Threonine (cpd00161_c) | default | - | ycjJ and ygjU | -
GLCabc | H2O + ATP + D-Glucose => ADP + Phosphate + D-Glucose + H+ | default | 7.5.2.- | gltB and gltF and gltG and gltK | - Closed in the default model.
ALAt4 | L-Alanine (cpd00035_e) + Na+ (cpd00971_e) <=> L-Alanine (cpd00035_c) + Na+ (cpd00971_c) | default | - | PA14_19350 or PA14_35460 or PA14_31800 | -
Sodium proton antiporter  HNA is 11 | H+ (cpd00067_c) + Na+ (cpd00971_e) <=> H+ (cpd00067_e) + Na+ (cpd00971_c) | default | - | nhaP or ycgO or yjcE or PA14_36960 | -
Glycine reversible transport via proton symport | Glycine (cpd00033_e) + H+ (cpd00067_e) <=> Glycine (cpd00033_c) + H+ (cpd00067_c) | default | 2.A.3.1.- | PA14_12990 or betT or betT1 | -
Ammonia reversible transport | NH3 (cpd00013_c) => NH3 (cpd00013_e) | default | - | amtB or PA14_24780 | -
L-methionine transport via ABC system | H2O + ATP + L-Methionine => ADP + Phosphate + L-Methionine + H+ | default | 3.6.3.22 | (PA14_72640 and yaeE and abc) or (metQ-l and metN-1 and metI-1) | -
phosphate ABC transporter permease protein | PPi (cpd00012_c) + H+ (cpd00067_c) => PPi (cpd00012_e) + H+ (cpd00067_e) | default | - | PA14_05870 | -
urea reversible transport via proton symport (2 H+) | 2 H+ (cpd00067_c) + Urea (cpd00073_c) => 2 H+ (cpd00067_e) + Urea (cpd00073_e) | default | - | PA14_45060 | -
VALt4 | L-Valine (cpd00156_e) + Na+ (cpd00971_e) => L-Valine (cpd00156_c) + Na+ (cpd00971_c) | default | - | braB | -
nitrate transport in via proton symport | H+ (cpd00067_e) + Nitrate (cpd00209_e) <=> H+ (cpd00067_c) + Nitrate (cpd00209_c) | default | - | nasA or narK2 or (narK2 and narK1) | -
L isoleucine reversible transport via proton symport | H+ (cpd00067_e) + L-Isoleucine (cpd00322_e) => H+ (cpd00067_c) + L-Isoleucine (cpd00322_c) | default | - | braZ | -
L leucine reversible transport via proton symport | H+ (cpd00067_e) + L-Leucine (cpd00107_e) => H+ (cpd00067_c) + L-Leucine (cpd00107_c) | default | - | braZ | -
Tyrosine porin opdT | L-Tyrosine (cpd00069_e) => L-Tyrosine (cpd00069_c) | default | - | oprD3 | 21751344
formate transport in via proton symport | Formate (cpd00047_c) + H+ (cpd00067_c) => Formate (cpd00047_e) + H+ (cpd00067_e) | default | - | yfdC | -
L phenylalanine reversible transport via proton symport | L-Phenylalanine (cpd00066_e) + H+ (cpd00067_e) => L-Phenylalanine (cpd00066_c) + H+ (cpd00067_c) | default | 2.A.3.1.- | aroP1 or aroP2 or ycjJ | -
Iron  II  transport | Fe2+ (cpd00021_e) => Fe2+ (cpd00021_c) | default | - | PA14_56680 | -
L-lysine reversible transport via proton symport | L-Lysine (cpd00039_e) + H+ (cpd00067_e) => L-Lysine (cpd00039_c) + H+ (cpd00067_c) | default | - | lysP | -
L histidine reversible transport via proton symport | H+ (cpd00067_e) + L-Histidine (cpd00119_e) => H+ (cpd00067_c) + L-Histidine (cpd00119_c) | default | - | hutT | -
L proline reversible transport via proton symport | H+ (cpd00067_e) + L-Proline (cpd00129_e) => H+ (cpd00067_c) + L-Proline (cpd00129_c) | default | - | PA14_70920 | -
L aspartate reversible transport via proton symport | L-Aspartate (cpd00041_e) + H+ (cpd00067_e) => L-Aspartate (cpd00041_c) + H+ (cpd00067_c) | default | - | gltP | -
L glutamate transport via proton symport  reversible | L-Glutamate (cpd00023_e) + H+ (cpd00067_e) <=> L-Glutamate (cpd00023_c) + H+ (cpd00067_c) | default | - | gltP or gltS | -
CO2 transporter via diffusion | CO2 (cpd00011_e) <=> CO2 (cpd00011_c) | default | - | - | -
H2O transport via diffusion | H2O (cpd00001_e) => H2O (cpd00001_c) | default | - | - | -
Nitrogen exchange, diffusion | N2 (cpd00528_c) => N2 (cpd00528_e) | default | - | - | -
O2 transport  diffusion | O2 (cpd00007_e) => O2 (cpd00007_c) | default | - | - | -
ethanol reversible transport | Ethanol (cpd00363_c) => Ethanol (cpd00363_e) | default | - | - | -
glutarate transport via h+ symport | H+ (cpd00067_c) + Glutarate (cpd00379_c) => H+ (cpd00067_e) + Glutarate (cpd00379_e) | default | - | - | -
Glycoaldehydye reversible transport | Glycolaldehyde (cpd00229_c) => Glycolaldehyde (cpd00229_e) | default | - | - | -
D-Fructose transport via PEP:Pyr PTS | Phosphoenolpyruvate + D-Fructose => Pyruvate + D-fructose-6-phosphate | default | - | fruA and fruK and fruB | -
D-fructose transport via PEP:Pyr PTS | Pyruvate + D-fructose-1-phosphate => Phosphoenolpyruvate + D-Fructose | default | - | fruA and fruB | -
PTRCt2 | H+ (cpd00067_e) + Putrescine (cpd00118_e) => H+ (cpd00067_c) + Putrescine (cpd00118_c) | default | - | PA14_41010 | -
putrescine/ornithine antiporter | Ornithine (cpd00064_e) + Putrescine (cpd00118_c) => Ornithine (cpd00064_c) + Putrescine (cpd00118_e) | default | - | PA14_41010 | -
arginine/ornithine antiporter | L-Arginine (cpd00051_e) + Ornithine (cpd00064_c) => L-Arginine (cpd00051_c) + Ornithine (cpd00064_e) | default | - | arcD | -

Genes: ychM, yecS, fliY, PA14_36200, gltJ, glnP, aroP2, aroP1, mtr, ycjJ, ygjU, gltB, gltF, gltG, gltK, PA14_19350, PA14_35460, PA14_31800, fruA, fruK, fruB, nhaP, ycgO, yjcE, PA14_36960, PA14_12990, betT, betT1, amtB, PA14_24780, PA14_72640, yaeE, abc, metQ-l, metN-1, metI-1, PA14_05870, PA14_45060, braB, nasA, narK2, narK1, PA14_41010, braZ, oprD3, yfdC, PA14_56680, lysP, hutT, arcD, PA14_70920, gltP, gltS